Folate biosynthesis - Staphylococcus epidermidis PM221
KEGG pathway sepp00790
Organism: Staphylococcus epidermidis PM221 (Prokaryotes > Bacteria > Bacilli > Staphylococcus)
The steps and any description are KEGG's general ones. This genome's genes are matched to them by orthology.
Class: Metabolism > Metabolism of cofactors and vitamins

## Tetrahydrofolate biosynthesis, GTP => THF (module M00126, complete in this genome)
(1) GTP => Formamidopyrimidine nucleoside triphosphate. GTP + H2O <=> Formamidopyrimidine nucleoside triphosphate (R00428, EC 3.5.4.16). Catalysed by GTP cyclohydrolase IB: SEB_00258.
(2) Formamidopyrimidine nucleoside triphosphate => 2,5-Diaminopyrimidine nucleoside triphosphate. Formamidopyrimidine nucleoside triphosphate + H2O <=> 2,5-Diaminopyrimidine nucleoside triphosphate + Formate (R05046, EC 3.5.4.16). Catalysed by GTP cyclohydrolase IB: SEB_00258.
(3) 2,5-Diaminopyrimidine nucleoside triphosphate <=> 2,5-Diamino-6-(5'-triphosphoryl-3',4'-trihydroxy-2'-oxopentyl)-amino-4-oxopyrimidine (R05048, EC 3.5.4.16). Catalysed by GTP cyclohydrolase IB: SEB_00258.
(4) 2,5-Diamino-6-(5'-triphosphoryl-3',4'-trihydroxy-2'-oxopentyl)-amino-4-oxopyrimidine => 7,8-Dihydroneopterin 3'-triphosphate. 7,8-Dihydroneopterin 3'-triphosphate + H2O <=> 2,5-Diamino-6-(5'-triphosphoryl-3',4'-trihydroxy-2'-oxopentyl)-amino-4-oxopyrimidine (R04639, EC 3.5.4.16). Catalysed by GTP cyclohydrolase IB: SEB_00258.
(5) 7,8-Dihydroneopterin 3'-triphosphate => Dihydroneopterin phosphate. Reaction R04638. No gene is listed for this step.
(6) Dihydroneopterin phosphate => 7,8-Dihydroneopterin. Reaction R04621. No gene is listed for this step.
  Alternative to steps 5-6: 7,8-Dihydroneopterin 3'-triphosphate => 7,8-Dihydroneopterin. 7,8-Dihydroneopterin 3'-triphosphate + 3 H2O <=> 7,8-Dihydroneopterin + 3 Orthophosphate (R04620, EC 3.1.3.1). Catalysed by alkaline phosphatase: SEB_02199.
(7) 7,8-Dihydroneopterin => 6-(Hydroxymethyl)-7,8-dihydropterin. 7,8-Dihydroneopterin <=> Glycolaldehyde + 6-(Hydroxymethyl)-7,8-dihydropterin (R03504, EC 4.1.2.25). Catalysed by 7,8-dihydroneopterin aldolase/epimerase/oxygenase: SEB_02263.
(8) 6-(Hydroxymethyl)-7,8-dihydropterin => 6-Hydroxymethyl-7,8-dihydropterin diphosphate. ATP + 6-(Hydroxymethyl)-7,8-dihydropterin <=> AMP + 6-Hydroxymethyl-7,8-dihydropterin diphosphate (R03503, EC 2.7.6.3). Catalysed by 2-amino-4-hydroxy-6-hydroxymethyldihydropteridine diphosphokinase: SEB_02262.
(9) From the product of step 7: 6-(Hydroxymethyl)-7,8-dihydropterin => Dihydropteroate. 6-(Hydroxymethyl)-7,8-dihydropterin + 4-Aminobenzoate <=> Dihydropteroate + H2O (R03066, EC 2.5.1.15). Catalysed by dihydropteroate synthase: SEB_02264.
(10) From the product of step 8: 6-Hydroxymethyl-7,8-dihydropterin diphosphate => Dihydropteroate. 6-Hydroxymethyl-7,8-dihydropterin diphosphate + 4-Aminobenzoate <=> Diphosphate + Dihydropteroate (R03067, EC 2.5.1.15). Catalysed by dihydropteroate synthase: SEB_02264.
(11) Dihydropteroate => Dihydrofolate. ATP + Dihydropteroate + L-Glutamate <=> ADP + Orthophosphate + Dihydrofolate (R02237, EC 6.3.2.12, 6.3.2.17). Catalysed by dihydrofolate synthase / folylpolyglutamate synthase: SEB_01361.
(12) Dihydrofolate <=> Tetrahydrofolate. Tetrahydrofolate + NAD+ <=> Dihydrofolate + NADH + H+ (R00936, EC 1.5.1.3). Catalysed by dihydrofolate reductase: SEB_01144. Alternatively: Tetrahydrofolate + NADP+ <=> Dihydrofolate + NADPH + H+ (R00939, EC 1.5.1.3). Catalysed by dihydrofolate reductase: SEB_01144.

## PreQ1 biosynthesis, GTP => 7-Aminomethyl-7-deazaguanine (module M00988, complete in this genome)
(1) GTP => Formamidopyrimidine nucleoside triphosphate. Reaction R00428 (SEB_00258), as in step 1 of module M00126.
(2) Formamidopyrimidine nucleoside triphosphate => 2,5-Diaminopyrimidine nucleoside triphosphate. Reaction R05046 (SEB_00258), as in step 2 of module M00126.
(3) 2,5-Diaminopyrimidine nucleoside triphosphate => 2,5-Diamino-6-(5'-triphosphoryl-3',4'-trihydroxy-2'-oxopentyl)-amino-4-oxopyrimidine. Reaction R05048 (SEB_00258), as in step 3 of module M00126.
(4) 2,5-Diamino-6-(5'-triphosphoryl-3',4'-trihydroxy-2'-oxopentyl)-amino-4-oxopyrimidine => 7,8-Dihydroneopterin 3'-triphosphate. Reaction R04639 (SEB_00258), as in step 4 of module M00126.
(5) 7,8-Dihydroneopterin 3'-triphosphate => 6-Carboxy-5,6,7,8-tetrahydropterin. 7,8-Dihydroneopterin 3'-triphosphate + H2O <=> 6-Carboxy-5,6,7,8-tetrahydropterin + Acetaldehyde + Triphosphate (R09959, EC 4.1.2.50). Catalysed by 6-pyruvoyltetrahydropterin/6-carboxytetrahydropterin synthase: SEB_00405.
(6) 6-Carboxy-5,6,7,8-tetrahydropterin => 7-Carboxy-7-carbaguanine. 6-Carboxy-5,6,7,8-tetrahydropterin <=> 7-Carboxy-7-carbaguanine + Ammonia (R10002, EC 4.3.99.3). Catalysed by 7-carboxy-7-deazaguanine synthase: SEB_00404.
(7) 7-Carboxy-7-carbaguanine => 7-Cyano-7-carbaguanine. 2 ATP + Ammonia + 7-Carboxy-7-carbaguanine <=> 2 AMP + 2 Diphosphate + 7-Cyano-7-carbaguanine (R09978, EC 6.3.4.20). Catalysed by 7-cyano-7-deazaguanine synthase: SEB_00406.
(8) 7-Cyano-7-carbaguanine => 7-Aminomethyl-7-carbaguanine. 7-Aminomethyl-7-carbaguanine + 2 NADP+ <=> 7-Cyano-7-carbaguanine + 2 NADPH + 2 H+ (R07605, EC 1.7.1.13). Catalysed by 7-cyano-7-deazaguanine reductase: SEB_00427.

## Molybdenum cofactor biosynthesis, GTP => molybdenum cofactor (module M00880, complete in this genome)
(1) GTP => (8S)-3',8-Cyclo-7,8-dihydroguanosine 5'-triphosphate. GTP + S-Adenosyl-L-methionine + Reduced acceptor <=> (8S)-3',8-Cyclo-7,8-dihydroguanosine 5'-triphosphate + 5'-Deoxyadenosine + L-Methionine + Acceptor (R09394, EC 4.1.99.22). Catalysed by GTP 3',8-cyclase: SEB_01854.
(2) (8S)-3',8-Cyclo-7,8-dihydroguanosine 5'-triphosphate => Precursor Z. (8S)-3',8-Cyclo-7,8-dihydroguanosine 5'-triphosphate + H2O <=> Precursor Z + Diphosphate (R11372, EC 4.6.1.17). Catalysed by cyclic pyranopterin monophosphate synthase: SEB_01860.
(3) Precursor Z => Molybdopterin. Precursor Z + 2 Thiocarboxy-[sulfur-carrier protein] <=> Molybdopterin + 2 Sulfur-carrier protein (R09395, EC 2.8.1.12). Catalysed by molybdopterin synthase catalytic subunit: SEB_01857.
(4) Molybdopterin => Adenylated molybdopterin. ATP + Molybdopterin <=> Diphosphate + Adenylated molybdopterin (R09726, EC 2.7.7.75). Catalysed by molybdopterin adenylyltransferase: SEB_01861.
(5) Adenylated molybdopterin => Molybdoenzyme molybdenum cofactor. Adenylated molybdopterin + Molybdate <=> Molybdoenzyme molybdenum cofactor + AMP + H2O (R09735, EC 2.10.1.1). Catalysed by molybdopterin molybdotransferase: SEB_01859.

## Further reactions
  GTP => 2,5-Diamino-6-(5-phospho-D-ribosylamino)pyrimidin-4(3H)-one. GTP + 4 H2O <=> Formate + 2,5-Diamino-6-(5-phospho-D-ribosylamino)pyrimidin-4(3H)-one + 2 Orthophosphate (R00425, EC 3.5.4.25). Catalysed by 3,4-dihydroxy 2-butanone 4-phosphate synthase / GTP cyclohydrolase II: SEB_01464.
  7,8-Dihydroneopterin 3'-triphosphate => 6-Pyruvoyltetrahydropterin. 7,8-Dihydroneopterin 3'-triphosphate <=> 6-Pyruvoyltetrahydropterin + Triphosphate (R04286, EC 4.2.3.12). Catalysed by 6-pyruvoyltetrahydropterin/6-carboxytetrahydropterin synthase: SEB_00405.
  7,8-Dihydroneopterin => 7,8-Dihydroxanthopterin. 7,8-Dihydroneopterin + Oxygen <=> 7,8-Dihydroxanthopterin + Formate + Glycolaldehyde (R11037, EC 1.13.11.81). Catalysed by 7,8-dihydroneopterin aldolase/epimerase/oxygenase: SEB_02263.
  7,8-Dihydroneopterin <=> 7,8-Dihydromonapterin (R11073, EC 5.1.99.8). Catalysed by 7,8-dihydroneopterin aldolase/epimerase/oxygenase: SEB_02263.
  Dihydrofolate <=> Folate. Dihydrofolate + NAD+ <=> Folate + NADH + H+ (R02235, EC 1.5.1.3). Catalysed by dihydrofolate reductase: SEB_01144.
  Folate => Tetrahydrofolate. Tetrahydrofolate + 2 NAD+ <=> Folate + 2 NADH + 2 H+ (R00937, EC 1.5.1.3). Catalysed by dihydrofolate reductase: SEB_01144.
  Tetrahydrofolate <=> THF-L-glutamate. ATP + Tetrahydrofolate + L-Glutamate <=> ADP + Orthophosphate + THF-L-glutamate (R00942, EC 6.3.2.17). Catalysed by dihydrofolate synthase / folylpolyglutamate synthase: SEB_01361.
  Folate => Tetrahydrofolate. Tetrahydrofolate + 2 NADP+ <=> Folate + 2 NADPH + 2 H+ (R00940, EC 1.5.1.3). Catalysed by dihydrofolate reductase: SEB_01144.
  Dihydrofolate <=> Folate. Dihydrofolate + NADP+ <=> Folate + NADPH + H+ (R02236, EC 1.5.1.3). Catalysed by dihydrofolate reductase: SEB_01144.
  7,8-Dihydrobiopterin => Tetrahydrobiopterin. Tetrahydrobiopterin + NADP+ <=> 7,8-Dihydrobiopterin + NADPH + H+ (R11765, EC 1.5.1.3). Catalysed by dihydrofolate reductase: SEB_01144.
  Molybdoenzyme molybdenum cofactor => Guanylyl molybdenum cofactor. Molybdoenzyme molybdenum cofactor + GTP <=> Guanylyl molybdenum cofactor + Diphosphate (R11581, EC 2.7.7.77). Catalysed by molybdenum cofactor guanylyltransferase: SEB_01855.
  Chorismate => 4-Amino-4-deoxychorismate. Chorismate + L-Glutamine <=> 4-Amino-4-deoxychorismate + L-Glutamate (R01716, EC 2.6.1.85). Catalysed by para-aminobenzoate synthetase component II: SEB_00407; para-aminobenzoate synthetase component I: SEB_00408.
  4-Amino-4-deoxychorismate => 4-Aminobenzoate. 4-Amino-4-deoxychorismate <=> 4-Aminobenzoate + Pyruvate (R05553, EC 4.1.3.38). Catalysed by 4-amino-4-deoxychorismate lyase: SEB_00409.
  THF-polyglutamate <=> THF-polyglutamate. ATP + THF-polyglutamate(n) + L-Glutamate <=> ADP + Orthophosphate + THF-polyglutamate(n+1) (R04241, EC 6.3.2.17). Catalysed by dihydrofolate synthase / folylpolyglutamate synthase: SEB_01361.

## Modules complete in this genome
  Tetrahydrofolate biosynthesis, GTP => THF (M00126)
  Molybdenum cofactor biosynthesis, GTP => molybdenum cofactor (M00880)
  PreQ1 biosynthesis, GTP => 7-Aminomethyl-7-deazaguanine (M00988)
